One subsystem of 2702.527 (emmamglass/bacterialvaginosis_interactions), a genome-scale metabolic model of Gardnerella vaginalis: 6 reactions and 17 genes.
The model file names no subsystems; reactions are grouped by the subsystem or pathway that their identifiers have in BiGG, VMH, KEGG or MetaCyc, so a group may be only a fragment of its pathway.
Gene identifiers with a prefix, such as gvh:HMPREF9231_1385, appear to be sequence matches in KEGG and can belong to other species.

1. Lactose galactohydrolase, EC 3.2.1.108
   beta-Lactose + H2O ⇌ beta D-Galactose + ALPHA-D-GLUCOSE  (cytosol)
   Genes: gvh:HMPREF9231_1385 or tit:Thit_0052 or gvg:HMPREF0421_21246 or alus:STSP2_02529 or lrs:PX52LOC_03356 or gvg:HMPREF0421_21247

2. Sucrose Alpha-Glucohydrolase, EC 3.2.1.10, 3.2.1.20, 3.2.1.26
   Sucrose + H2O ⇌ D-Fructose + ALPHA-D-GLUCOSE  (cytosol)
   Genes: ane:AN27039_2097 or gvh:HMPREF9231_0082 or bfr:BF1397 or gwc:GWCH70_0704

3. ATP:D-galactose 1-phosphotransferase, EC 2.7.1.6
   ATP + Galactose ⇌ D-Galactose 1-phosphate + ADP + H+  (cytosol)
   Genes: gvg:HMPREF0421_21182

4. UDPglucose:alpha-D-galactose-1-phosphate uridylyltransferase, EC 2.7.7.12
   UDP-glucose + D-Galactose 1-phosphate ⇌ UDP-galactose + Glucose-1-phosphate  (cytosol)
   Genes: gvh:HMPREF9231_0439 or gvg:HMPREF0421_21183

5. UDP-D-galactopyranose furanomutase, EC 5.4.99.9
   UDP-galactose ⇌ UDP-D-galacto-1,4-furanose  (cytosol)
   Genes: lacy:A4V08_23345 or gvg:HMPREF0421_20414

6. 4-epimerase, EC 5.1.3.2
   UDP-glucose ⇌ UDP-galactose  (cytosol)
   Genes: con:TQ29_09885 or gvg:HMPREF0421_21174

Genes: gvh:HMPREF9231_1385, tit:Thit_0052, gvg:HMPREF0421_21246, alus:STSP2_02529, lrs:PX52LOC_03356, gvg:HMPREF0421_21247, lacy:A4V08_23345, gvg:HMPREF0421_20414, gvg:HMPREF0421_21182, gvh:HMPREF9231_0439, gvg:HMPREF0421_21183, ane:AN27039_2097, gvh:HMPREF9231_0082, bfr:BF1397, gwc:GWCH70_0704, con:TQ29_09885, gvg:HMPREF0421_21174

Subsystem: Galactose metabolism